# Cardiolipin Biosynthesis CL(i-12:0/i-21:0/a-21:0/i-18:0)[rac] (SMP0484264)

Organism: Homo sapiens
Category: Metabolite Pathway / Metabolic

## Summary
Cardiolipin (CL) is an important component of the inner mitochondrial membrane where it constitutes about 20% of the total lipid composition. It is essential for the optimal function of numerous enzymes that are involved in mitochondrial energy metabolism (Wikipedia). Cardiolipin biosynthesis occurs mainly in the mitochondria, but there also exists an alternative synthesis route for CDP-diacylglycerol that takes place in the endoplasmic reticulum. This second route may supplement this pathway. All membrane-localized enzymes are coloured dark green in the image. First, dihydroxyacetone phosphate (or glycerone phosphate) from glycolysis is used by the cytosolic enzyme glycerol-3-phosphate dehydrogenase [NAD(+)] to synthesize sn-glycerol 3-phosphate. Second, the mitochondrial outer membrane enzyme glycerol-3-phosphate acyltransferase esterifies an acyl-group to the sn-1 position of sn-glycerol 3-phosphate to form 1-acyl-sn-glycerol 3-phosphate (lysophosphatidic acid or LPA). Third, the enzyme 1-acyl-sn-glycerol-3-phosphate acyltransferase converts LPA into phosphatidic acid (PA or 1,2-diacyl-sn-glycerol 3-phosphate) by esterifying an acyl-group to the sn-2 position of the glycerol backbone. PA is then transferred to the inner mitochondrial membrane to continue cardiolipin synthesis. Fourth, magnesium-dependent phosphatidate cytidylyltransferase catalyzes the conversion of PA into CDP-diacylglycerol. Fifth, CDP-diacylglycerol--glycerol-3-phosphate 3-phosphatidyltransferase synthesizes phosphatidylglycerophosphate (PGP). Sixth, phosphatidylglycerophosphatase and protein-tyrosine phosphatase dephosphorylates PGP to form phosphatidylglycerol (PG). Last, cardiolipin synthase catalyzes the synthesis of cardiolipin by transferring a phosphatidyl group from a second CDP-diacylglycerol to PG. It requires a divalent metal cation cofactor.

## Reactions among these elements
1. Dihydroxyacetone phosphate + NADH => Glycerol 3-phosphate + NAD; catalysed by Glycerol-3-phosphate dehydrogenase [NAD(+)], cytoplasmic (GPD1)
2. Isododecanoyl-CoA + Glycerol 3-phosphate => Coenzyme A + LysoPA(i-12:0/0:0); catalysed by Glycerol-3-phosphate acyltransferase (GPAM)
3. LysoPA(i-12:0/0:0) + Isoheneicosanoyl-CoA => PA(i-12:0/i-21:0) + Coenzyme A; catalysed by 1-Acyl-sn-glycerol-3-phosphate acyltransferase epsilon (AGPAT5)
4. Cytidine triphosphate + PA(i-12:0/i-21:0) => Pyrophosphate + CDP-DG(i-12:0/i-21:0); catalysed by Phosphatidate cytidylyltransferase 2 (CDS2)
5. CDP-DG(i-12:0/i-21:0) + Glycerol 3-phosphate => PGP(i-12:0/i-21:0) + Cytidine monophosphate; catalysed by CDP-diacylglycerol--glycerol-3-phosphate 3-phosphatidyltransferase, mitochondrial (PGS1)

## Proteins
Glycerol-3-phosphate dehydrogenase [NAD(+)], cytoplasmic (GPD1, P21695); 1-Acyl-sn-glycerol-3-phosphate acyltransferase epsilon (AGPAT5, Q9NUQ2); Phosphatidate cytidylyltransferase 2 (CDS2, O95674); CDP-diacylglycerol--glycerol-3-phosphate 3-phosphatidyltransferase, mitochondrial (PGS1, Q32NB8); Phosphatidylglycerophosphatase and protein-tyrosine phosphatase 1 (PTPMT1, Q8WUK0); Cardiolipin synthase (CRLS1, Q9UJA2); Glycerol-3-phosphate acyltransferase

## Genes in the diagram
GPAM

## Metabolites
CDP-DG(a-21:0/i-18:0); CDP-DG(i-12:0/i-21:0); Coenzyme A; Cytidine monophosphate; Cytidine triphosphate; Dihydroxyacetone phosphate; Glycerol 3-phosphate; Hydrogen Ion; Isododecanoyl-CoA; Isoheneicosanoyl-CoA; LysoPA(i-12:0/0:0); NAD; NADH; PA(i-12:0/i-21:0); PG(16:0/16:0); PGP(i-12:0/i-21:0); Phosphate; Pyrophosphate; Water

## References
PMID 16678169, PMID 21173190, PMID 22409430, PMID 16460752, PMID 24549054, PMID 7772607, PMID 14702039, PMID 17974005